AGORA2 Escherichia coli KTE131: Primary amine metabolism
Organism: Escherichia coli KTE131
4 reactions and 6 genes.

1. N-Methyl-2-oxoglutaramate methylamidohydrolase (MOGMAH)
   H2O + N-Methyl-2-oxoglutaramate ⇌ 2-Oxoglutarate + methylammonium  (cytosol)
   Genes: WP_001297937.1 or WIU_RS03830

2. Octopamine hydro-lyase (deaminating) (OPMNHL)
   p-Hydroxyphenylethanolamine ⇌ (4-hydroxyphenyl)acetaldehyde + Ammonium  (cytosol)
   Genes: WP_001297916.1 or WIU_RS11810

3. NADH:trimethylamine-N-oxide oxidoreductase, irreversible (FTMAORi)
   FAD + H2O + trimethylamine → FADH2 + H+ + Trimethylamine N-oxide  (cytosol)
   Genes: WIU_RS17990 or WIU_RS14065

4. NADH:trimethylamine-N-oxide oxidorductase, irreversible (NTMAORi)
   2 H+ + NADH + Trimethylamine N-oxide → H2O + NAD+ + trimethylamine  (cytosol)
   Genes: WIU_RS14065 or WIU_RS17990